Path2Models BMID000000141447: Selenocompound metabolism
Organism: Clostridium acetobutylicum (strain ATCC 824 / DSM 792 / JCM 1419 / LMG 5710 / VKM B-1787)
11 reactions and 16 genes.
The model assigns no subsystems; reactions are grouped by the KEGG pathway of their KEGG reaction, so a group may be only a fragment of its pathway. Arrows are two-way because the pipeline did not curate directions.

1. Hydrogen selenide:NADP+ oxidoreductase (MNXR15372_i), EC 1.8.1.2, 1.8.1.9
   2 H(+) + 3 H2O + 3 NADP(+) + hydrogen selenide <-> 5 H(+) + selenous acid + 3 NADPH  (intracellular)
   Genes: CA_C0869 or CA_C1548 or CA_C3082
   KEGG R03596

2. R09367 (MNXR61124_i)
   H(+) + selenous acid + 4 glutathione <-> glutathione disulfide(2-) + 3 H2O + selenodiglutathione(2-)  (intracellular)
   KEGG R09367

3. L-selenocysteine selenide-lyase (L-alanine-forming) (MNXR57189_i), EC 4.4.1.16
   H(+) + L-alanine zwitterion + an oxidized electron acceptor + hydrogen selenide <-> AH2 + L-selenocysteine zwitterion  (intracellular)
   Genes: CA_C3291 or MetaCyc_GJIH_2883_MONOMER or MetaCyc_GJIH_3387_MONOMER
   KEGG R03599

4. O-phosphorylhomoserine:selenocysteine Se-(3-amino-3-carboxypropyl)transferase (MNXR15849_i), EC 2.5.1.-, 2.5.1.48
   H(+) + O-phosphonato-L-homoserine(2-) + L-selenocysteine zwitterion <-> H(+) + L-selenocystathionine + phosphate  (intracellular)
   Genes: CA_C0390 or CA_C0930
   KEGG R04944

5. O4-succinyl-L-homoserine:L-selenocysteine Se-(3-amino-3-carboxypropyl)transferase (MNXR11613_i), EC 2.5.1.48
   H(+) + L-selenocystathionine + succinate(2-) <-> L-selenocysteine zwitterion + O-succinyl-L-homoserinate(1-)  (intracellular)
   Genes: CA_C0390 or CA_C0930
   KEGG R04946

6. Selenocystathionine L-homocysteine-lyase (deaminating) (MNXR15847_i), EC 4.4.1.8
   2 H(+) + NH4(+) + pyruvate + selenohomocysteine <-> 2 H(+) + L-selenocystathionine + H2O  (intracellular)
   Genes: CA_C0391 or CA_C2970 or MetaCyc_GJIH_432_MONOMER
   KEGG R04941

7. ATP:selenate adenylyltransferase (MNXR55908_i), EC 2.7.7.4
   2 H(+) + selenic acid + ATP <-> 2 H(+) + diphosphate(3-) + adenosine 5'-phosphoselenate  (intracellular)
   Genes: CA_C0109 or CA_C0110 or MetaCyc_GJIH_118_MONOMER
   KEGG R04929

8. Selenomethionine:tRNAMet ligase (AMP-forming) (MNXR59708_i), EC 6.1.1.10
   diphosphate(3-) + AMP + Sem-tRNA(Met) <-> L-selenomethionine + ATP + tRNA(Met)  (intracellular)
   Genes: CA_C2991
   KEGG R04773

9. 5-methyltetrahydropteroyltri-L-glutamate:L-selenohomocysteine Se-methyltransferase (MNXR61122_i), EC 2.1.1.13, 2.1.1.14
   5 H(+) + L-selenomethionine + tetrahydropteroyltri-L-glutamate(4-) <-> 5 H(+) + selenohomocysteine + 5-methyltetrahydropteroyltri-L-glutamate(4-)  (intracellular)
   Genes: CA_C0578
   KEGG R09365

10. Se-methyl-L-selenocysteine methaneselenol-lyase (deaminating; pyruvate-forming) (MNXR61123_i), EC 4.4.1.16
   H2O + Se-methyl-L-selenocysteine zwitterion <-> NH4(+) + pyruvate + methylselenol  (intracellular)
   Genes: CA_C3291
   KEGG R09366

11. methaneselenol:NADP+ oxidoreductase (MNXR61128_i), EC 1.8.1.9
   2 H2O + 2 NADP(+) + methylselenol <-> 2 H(+) + Methylselenic acid + 2 NADPH  (intracellular)
   Genes: CA_C0869 or CA_C1548 or CA_C3082
   KEGG R09372

Genes: CA_C0869, CA_C1548, CA_C3082, CA_C2991, CA_C0390, CA_C0930, CA_C3291, MetaCyc_GJIH_2883_MONOMER, MetaCyc_GJIH_3387_MONOMER, CA_C0109, CA_C0110, MetaCyc_GJIH_118_MONOMER, CA_C0391, CA_C2970, MetaCyc_GJIH_432_MONOMER, CA_C0578